# Cardiolipin Biosynthesis CL(i-12:0/i-13:0/a-25:0/i-16:0)[rac] (SMP0495798)

Organism: Mus musculus
Category: Metabolite Pathway / Metabolic

## Description
Cardiolipin (CL) is an important component of the inner mitochondrial membrane where it constitutes about 20% of the total lipid composition. It is essential for the optimal function of numerous enzymes that are involved in mitochondrial energy metabolism (Wikipedia). Cardiolipin biosynthesis occurs mainly in the mitochondria, but there also exists an alternative synthesis route for CDP-diacylglycerol that takes place in the endoplasmic reticulum. This second route may supplement this pathway. All membrane-localized enzymes are coloured dark green in the image. First, dihydroxyacetone phosphate (or glycerone phosphate) from glycolysis is used by the cytosolic enzyme glycerol-3-phosphate dehydrogenase [NAD(+)] to synthesize sn-glycerol 3-phosphate. Second, the mitochondrial outer membrane enzyme glycerol-3-phosphate acyltransferase esterifies an acyl-group to the sn-1 position of sn-glycerol 3-phosphate to form 1-acyl-sn-glycerol 3-phosphate (lysophosphatidic acid or LPA). Third, the enzyme 1-acyl-sn-glycerol-3-phosphate acyltransferase converts LPA into phosphatidic acid (PA or 1,2-diacyl-sn-glycerol 3-phosphate) by esterifying an acyl-group to the sn-2 position of the glycerol backbone. PA is then transferred to the inner mitochondrial membrane to continue cardiolipin synthesis. Fourth, magnesium-dependent phosphatidate cytidylyltransferase catalyzes the conversion of PA into CDP-diacylglycerol. Fifth, CDP-diacylglycerol--glycerol-3-phosphate 3-phosphatidyltransferase synthesizes phosphatidylglycerophosphate (PGP). Sixth, phosphatidylglycerophosphatase and protein-tyrosine phosphatase dephosphorylates PGP to form phosphatidylglycerol (PG). Last, cardiolipin synthase catalyzes the synthesis of cardiolipin by transferring a phosphatidyl group from a second CDP-diacylglycerol to PG. It requires a divalent metal cation cofactor.

## Reactions among these elements
1. Dihydroxyacetone phosphate + NADH => Glycerol 3-phosphate + NAD; catalysed by Glycerol-3-phosphate dehydrogenase [NAD(+)], cytoplasmic (Gpd1)
2. Isododecanoyl-CoA + Glycerol 3-phosphate => Coenzyme A + LysoPA(i-12:0/0:0); catalysed by Glycerol-3-phosphate acyltransferase
3. LysoPA(i-12:0/0:0) + Isotridecanoyl-CoA => PA(i-12:0/i-13:0) + Coenzyme A; catalysed by 1-Acyl-sn-glycerol-3-phosphate acyltransferase epsilon
4. Cytidine triphosphate + PA(i-12:0/i-13:0) => Pyrophosphate + CDP-DG(i-12:0/i-13:0); catalysed by Phosphatidate cytidylyltransferase 2
5. CDP-DG(i-12:0/i-13:0) + Glycerol 3-phosphate => PGP(i-12:0/i-13:0) + Cytidine monophosphate; catalysed by CDP-diacylglycerol--glycerol-3-phosphate 3-phosphatidyltransferase, mitochondrial

## Proteins
Glycerol-3-phosphate dehydrogenase [NAD(+)], cytoplasmic (Gpd1, P13707); Glycerol-3-phosphate dehydrogenase [NAD(+)], cytoplasmic (Gpd1, Q5DTS5); 1-Acyl-sn-glycerol-3-phosphate acyltransferase epsilon (Agpat5, Q9D1E8); 1-acyl-sn-glycerol-3-phosphate acyltransferase epsilon (Agpat5, Q8CGN6); Phosphatidate cytidylyltransferase 2 (Cds2, Q99L43); Phosphatidate cytidylyltransferase 2 (Cds2, Q6NSU1); CDP-diacylglycerol--glycerol-3-phosphate 3-phosphatidyltransferase, mitochondrial (Pgs1, Q8BHF7); CDP-diacylglycerol--glycerol-3-phosphate 3-phosphatidyltransferase, mitochondrial (Pgs1, Q8R4R7); Phosphatidylglycerophosphatase and protein-tyrosine phosphatase 1 (Ptpmt1, Q66GT5); Phosphatidylglycerophosphatase and protein-tyrosine phosphatase 1 (Ptpmt1, Q9D622); Glycerol-3-phosphate acyltransferase; Cardiolipin synthase

## Genes in the diagram
Gpam, Crls1

## Metabolites
CDP-DG(a-25:0/i-16:0); CDP-DG(i-12:0/i-13:0); Coenzyme A; Cytidine monophosphate; Cytidine triphosphate; Dihydroxyacetone phosphate; Glycerol 3-phosphate; Hydrogen Ion; Isododecanoyl-CoA; Isotridecanoyl-CoA; LysoPA(i-12:0/0:0); NAD; NADH; PA(i-12:0/i-13:0); PG(16:0/16:0); PGP(i-12:0/i-13:0); Phosphate; Pyrophosphate; Water

## References
PMID 3027100, PMID 3755721, PMID 3015943, PMID 1721057, PMID 16682971, PMID 16141072